Cardiolipin Biosynthesis CL(22:6(4Z,7Z,10Z,13Z,16Z,19Z)/20:4(5Z,8Z,11Z,14Z)/22:6(4Z,7Z,10Z,13Z,16Z,19Z)/20:4(5Z,8Z,11Z,14Z)) (SMP0030221, PW031099)

Organism: Homo sapiens
Category: Metabolic

Description:
Cardiolipin (CL) is an important component of the inner mitochondrial membrane where it constitutes about 20% of the total lipid composition. It is essential for the optimal function of numerous enzymes that are involved in mitochondrial energy metabolism. (Wikipedia) Cardiolipin biosynthesis occurs mainly in the mitochondria, but there also exists an alternative synthesis route for CDP-diacylglycerol that takes place in the endoplasmic reticulum. This second route may supplement this pathway. All membrane-localized enzymes are coloured dark green in the image. First, dihydroxyacetone phosphate (or glycerone phosphate) from glycolysis is used by the cytosolic enzyme glycerol-3-phosphate dehydrogenase [NAD(+)] to synthesize sn-glycerol 3-phosphate. Second, the mitochondrial outer membrane enzyme glycerol-3-phosphate acyltransferase esterifies an acyl-group to the sn-1 position of sn-glycerol 3-phosphate to form 1-acyl-sn-glycerol 3-phosphate (lysophosphatidic acid or LPA). Third, the enzyme 1-acyl-sn-glycerol-3-phosphate acyltransferase converts LPA into phosphatidic acid (PA or 1,2-diacyl-sn-glycerol 3-phosphate) by esterifying an acyl-group to the sn-2 position of the glycerol backbone. PA is then transferred to the inner mitochondrial membrane to continue cardiolipin synthesis. Fourth, magnesium-dependent phosphatidate cytidylyltransferase catalyzes the conversion of PA into CDP-diacylglycerol. Fifth, CDP-diacylglycerol--glycerol-3-phosphate 3-phosphatidyltransferase synthesizes phosphatidylglycerophosphate (PGP). Sixth, phosphatidylglycerophosphatase and protein-tyrosine phosphatase dephosphorylates PGP to form phosphatidylglycerol (PG). Last, cardiolipin synthase catalyzes the synthesis of cardiolipin by transferring a phosphatidyl group from a second CDP-diacylglycerol to PG. It requires a divalent metal cation cofactor.

Reactions and transport:
1. NADH + Dihydroxyacetone phosphate + Hydrogen Ion => NAD + Glycerol 3-phosphate; catalyst: Glycerol-3-phosphate dehydrogenase [NAD(+)], cytoplasmic (GPD1)
2. Docosahexaenoyl-CoA + Glycerol 3-phosphate => Coenzyme A + LPA(22:6(4Z,7Z,10Z,13Z,16Z,19Z)/0:0); catalyst: Glycerol-3-phosphate acyltransferase 1, mitochondrial (GPAM)
3. Arachidonyl-CoA + LPA(22:6(4Z,7Z,10Z,13Z,16Z,19Z)/0:0) => Coenzyme A + PA(22:6(4Z,7Z,10Z,13Z,16Z,19Z)/20:4(5Z,8Z,11Z,14Z)); catalyst: 1-acyl-sn-glycerol-3-phosphate acyltransferase epsilon (AGPAT5)
4. Cytidine triphosphate + PA(22:6(4Z,7Z,10Z,13Z,16Z,19Z)/20:4(5Z,8Z,11Z,14Z)) => CDP-DG(22:6(4Z,7Z,10Z,13Z,16Z,19Z)/20:4(5Z,8Z,11Z,14Z)) + Pyrophosphate; catalyst: Phosphatidate cytidylyltransferase 2 (CDS2); EC 2.7.7.41
5. CDP-DG(22:6(4Z,7Z,10Z,13Z,16Z,19Z)/20:4(5Z,8Z,11Z,14Z)) + Glycerol 3-phosphate => Cytidine monophosphate + PGP(22:6(4Z,7Z,10Z,13Z,16Z,19Z)/20:4(5Z,8Z,11Z,14Z)); catalyst: CDP-diacylglycerol--glycerol-3-phosphate 3-phosphatidyltransferase, mitochondrial (PGS1); EC 2.7.8.5
6. Water + PGP(22:6(4Z,7Z,10Z,13Z,16Z,19Z)/20:4(5Z,8Z,11Z,14Z)) => PG(22:6(4Z,7Z,10Z,13Z,16Z,19Z)/20:4(5Z,8Z,11Z,14Z)) + Phosphate; catalyst: Phosphatidylglycerophosphatase and protein-tyrosine phosphatase 1 (PTPMT1)
7. PG(22:6(4Z,7Z,10Z,13Z,16Z,19Z)/20:4(5Z,8Z,11Z,14Z)) + CDP-DG(22:6(4Z,7Z,10Z,13Z,16Z,19Z)/20:4(5Z,8Z,11Z,14Z)) => Cytidine monophosphate + CL(22:6(4Z,7Z,10Z,13Z,16Z,19Z)/20:4(5Z,8Z,11Z,14Z)/22:6(4Z,7Z,10Z,13Z,16Z,19Z)/20:4(5Z,8Z,11Z,14Z)); catalyst: Cardiolipin synthase (CRLS1)

Linked pathways:
Glycolysis via Dihydroxyacetone phosphate

Proteins:
Phosphatidate cytidylyltransferase 2 (CDS2, O95674); Cardiolipin synthase (CRLS1, Q9UJA2); CDP-diacylglycerol--glycerol-3-phosphate 3-phosphatidyltransferase, mitochondrial (PGS1, Q32NB8); Glycerol-3-phosphate acyltransferase 1, mitochondrial (GPAM, Q9HCL2); Glycerol-3-phosphate dehydrogenase [NAD(+)], cytoplasmic (GPD1, P21695); Phosphatidylglycerophosphatase and protein-tyrosine phosphatase 1 (PTPMT1, Q8WUK0); 1-acyl-sn-glycerol-3-phosphate acyltransferase epsilon (AGPAT5, Q9NUQ2)

Metabolites:
Arachidonyl-CoA; CDP-DG(22:6(4Z,7Z,10Z,13Z,16Z,19Z)/20:4(5Z,8Z,11Z,14Z)); CL(22:6(4Z,7Z,10Z,13Z,16Z,19Z)/20:4(5Z,8Z,11Z,14Z)/22:6(4Z,7Z,10Z,13Z,16Z,19Z)/20:4(5Z,8Z,11Z,14Z)); Coenzyme A; Cytidine monophosphate; Cytidine triphosphate; Dihydroxyacetone phosphate; Docosahexaenoyl-CoA; Glycerol 3-phosphate; Hydrogen Ion; LPA(22:6(4Z,7Z,10Z,13Z,16Z,19Z)/0:0); NAD; NADH; PA(22:6(4Z,7Z,10Z,13Z,16Z,19Z)/20:4(5Z,8Z,11Z,14Z)); PG(22:6(4Z,7Z,10Z,13Z,16Z,19Z)/20:4(5Z,8Z,11Z,14Z)); PGP(22:6(4Z,7Z,10Z,13Z,16Z,19Z)/20:4(5Z,8Z,11Z,14Z)); Phosphate; Pyrophosphate; Water

References:
PMID 16678169, PMID 21173190, PMID 22409430, PMID 18238778, PMID 16460752, PMID 24549054, PMID 7772607, PMID 14702039, PMID 17974005